purine deoxyribonucleosides degradation I in an organism or community that the file does not name
Subsystem of SRR22360834_bin.7 (ParkinsonLab/Chicken_microbiome), a genome-scale metabolic model of an organism or community that the file does not name. It holds 3 reactions and 1 gene.

- Phosphate + Deoxyguanosine ⇌ deoxyribose-1-phosphate + Guanine in the cytosol. Deoxyguanosine:orthophosphate ribosyltransferase (EC 2.4.2.2, 2.4.2.4), encoded by k141_51206_2888_4093.
- Phosphate + Deoxyuridine ⇌ Uracil + deoxyribose-1-phosphate in the cytosol. deoxyuridine:orthophosphate 2-deoxy-D-ribosyltransferase (EC 2.4.2.2, 2.4.2.4), encoded by k141_51206_2888_4093.
- Phosphate + Deoxyinosine ⇌ deoxyribose-1-phosphate + HYXN in the cytosol. Deoxyinosine:orthophosphate ribosyltransferase (EC 2.4.2.2, 2.4.2.4), encoded by k141_51206_2888_4093.